One subsystem of 2702.521 (emmamglass/bacterialvaginosis_interactions), a genome-scale metabolic model of Gardnerella vaginalis: 8 reactions and 10 genes.
The model file names no subsystems; reactions are grouped by the subsystem or pathway that their identifiers have in BiGG, VMH, KEGG or MetaCyc, so a group may be only a fragment of its pathway.
Gene identifiers with a prefix, such as fpa:FPR_29210, appear to be sequence matches in KEGG and can belong to other species.

1. S-Adenosyl-L-Methionine:Cobalt-Precorrin-5B (C1)-Methyltransferase, EC 2.1.1.195
   S-Adenosyl-L-methionine + Cobalt-precorrin 5B <=> Cobalt-precorrin 6 + S-Adenosyl-homocysteine + H+  (cytosol)
   Genes: fpa:FPR_29210 or pth:PTH_0951 or fpra:CG447_11805

2. (S)-4-Amino-5-oxopentanoate 4,5-aminomutase, EC 5.4.3.8
   L-Glutamate1-semialdehyde <=> 5-Aminolevulinate  (cytosol)
   Genes: ckp:ckrop_1905

3. alpha-ribazole 5-phosphate phosphatase, EC 3.1.3.73
   alpha-Ribazole 5'-phosphate + H2O => alpha-Ribazole + Phosphate  (cytosol)
   Genes: cjk:jk0669

4. adenosylcobyric acid synthase (glutamine-hydrolysing), EC 6.3.5.10
   Adenosyl cobyrinate diamide + 4 H2O + 4 ATP + 4 L-Glutamine <=> Adenosylcobyric acid + 4 ADP + 4 Phosphate + 4 L-Glutamate + 4 H+  (cytosol)
   Genes: fpra:CG447_11875

5. Coproporphyrinogen-Iii:S-Adenosyl-L-Methionine Oxidoreductase(Decarboxylating), EC 1.3.98.3, 1.3.99.22
   CoproporphyrinogenIII + 2 S-Adenosyl-L-methionine <=> ProtoporphyrinogenIX + 2 5'-Deoxyadenosine + 2 CO2 + 2 L-Methionine  (cytosol)
   Genes: dfo:Dform_00671

6. Protoporphyrinogen Oxidase, EC 1.3.3.4
   3 O2 + ProtoporphyrinogenIX <=> 3 H2O2 + Protoporphyrin  (cytosol)

7. Magnesium-protoporphyrin IX chelatase, EC 6.6.1.1
   Mg + Protoporphyrin + H2O + ATP <=> Mg-protoporphyrin IX + ADP + Phosphate + 3 H+  (cytosol)
   Genes: ssan:NX02_18490 or mka:MK0192

8. Anaerobic Cobalt Chelatase, EC 4.99.1.3
   Co2+ + Sirohydrochlorin <=> Cobalt-precorrin 2 + 2 H+  (cytosol)
   Genes: kal:KALB_1452

Subsystem: Porphyrin and chlorophyll metabolism